Model Exported from COBRA Toolbox (emilpaulitz/PCM): MetaCyc:pyrimidine deoxyribonucleotides de novo biosynthesis II
Organism: an organism or community that the file does not name
5 reactions and 1 gene.

1. ATP:dTDP phosphotransferase
   Adenosine 5-triphosphate + H+, proton + dTDP => Adenosine 5-diphosphate + dTTP  (chloroplast)
   Genes: ATSus_1_5G61830

2. ATP:dTDP phosphotransferase (reversible)
   Adenosine 5-diphosphate + dTTP => Adenosine 5-triphosphate + H+, proton + dTDP  (chloroplast)
   Genes: ATSus_1_5G61830

3. dUTP nucleotidohydrolase
   H2O, water + H+, proton + dUTP => Diphosphate, Pyrophosphate + dUMP  (chloroplast)
   Note: Evidence and GPR from Uniprot or BRENDA

4. UTP:formate 2'-oxidoreductase
   Formate + Uridine triphosphate + H+, proton => H2O, water + dUTP + CO2, carbon dioxide  (chloroplast)
   Note: Evidence and GPR from Uniprot or BRENDA

5. dCTP aminohydrolase
   H2O, water + dCTP => 3 H+, proton + dUTP + Ammonia  (chloroplast)
   Note: Evidence and GPR from Uniprot or BRENDA